# Purine metabolism - Bacillus subtilis PY79
KEGG pathway bsp00230
Organism: Bacillus subtilis PY79 (Prokaryotes > Bacteria > Bacilli > Bacillus)
Derived from the reference map by orthology, which does not show that the pathway is active here.
Class: Metabolism > Nucleotide metabolism

De novo purine biosynthesis, PRPP + glutamine => IMP (module M00048, complete in this genome):
1) 5-Phospho-alpha-D-ribose 1-diphosphate + L-Glutamine => 5-Phosphoribosylamine. 5-Phosphoribosylamine + Diphosphate + L-Glutamate <=> L-Glutamine + 5-Phospho-alpha-D-ribose 1-diphosphate + H2O (R01072, EC 2.4.2.14). Catalysed by amidophosphoribosyltransferase: U712_03275.
2) 5-Phosphoribosylamine => 5'-Phosphoribosylglycinamide. ATP + 5-Phosphoribosylamine + Glycine <=> ADP + Orthophosphate + 5'-Phosphoribosylglycinamide (R04144, EC 6.3.4.13). Catalysed by phosphoribosylamine---glycine ligase: U712_03295.
3) 5'-Phosphoribosylglycinamide => 5'-Phosphoribosyl-N-formylglycinamide. 10-Formyltetrahydrofolate + 5'-Phosphoribosylglycinamide <=> Tetrahydrofolate + 5'-Phosphoribosyl-N-formylglycinamide (R04325, EC 2.1.2.2). Catalysed by phosphoribosylglycinamide formyltransferase 1: U712_03285. Alternatively: Formate + ATP + 5'-Phosphoribosylglycinamide <=> ADP + Orthophosphate + 5'-Phosphoribosyl-N-formylglycinamide (R06974, EC 6.3.1.21). Catalysed by phosphoribosylglycinamide formyltransferase 2: U712_01135.
4) 5'-Phosphoribosyl-N-formylglycinamide => 2-(Formamido)-N1-(5'-phosphoribosyl)acetamidine. ATP + 5'-Phosphoribosyl-N-formylglycinamide + L-Glutamine + H2O <=> ADP + Orthophosphate + 2-(Formamido)-N1-(5'-phosphoribosyl)acetamidine + L-Glutamate (R04463, EC 6.3.5.3). Catalysed by phosphoribosylformylglycinamidine synthase subunit PurS: U712_03260; phosphoribosylformylglycinamidine synthase subunit PurQ / glutaminase: U712_03265; phosphoribosylformylglycinamidine synthase subunit PurL: U712_03270.
5) 2-(Formamido)-N1-(5'-phosphoribosyl)acetamidine => Aminoimidazole ribotide. ATP + 2-(Formamido)-N1-(5'-phosphoribosyl)acetamidine <=> ADP + Orthophosphate + Aminoimidazole ribotide (R04208, EC 6.3.3.1). Catalysed by phosphoribosylformylglycinamidine cyclo-ligase: U712_03280.
6) Aminoimidazole ribotide => 5-Carboxyamino-1-(5-phospho-D-ribosyl)imidazole. ATP + Aminoimidazole ribotide + HCO3- <=> ADP + Orthophosphate + 5-Carboxyamino-1-(5-phospho-D-ribosyl)imidazole (R07404, EC 6.3.4.18). Catalysed by 5-(carboxyamino)imidazole ribonucleotide synthase: U712_03245.
7) 5-Carboxyamino-1-(5-phospho-D-ribosyl)imidazole <=> 1-(5-Phospho-D-ribosyl)-5-amino-4-imidazolecarboxylate (R07405, EC 5.4.99.18). Catalysed by 5-(carboxyamino)imidazole ribonucleotide mutase: U712_03240.
8) 1-(5-Phospho-D-ribosyl)-5-amino-4-imidazolecarboxylate <=> 1-(5'-Phosphoribosyl)-5-amino-4-(N-succinocarboxamide)-imidazole. ATP + 1-(5-Phospho-D-ribosyl)-5-amino-4-imidazolecarboxylate + L-Aspartate <=> ADP + Orthophosphate + 1-(5'-Phosphoribosyl)-5-amino-4-(N-succinocarboxamide)-imidazole (R04591, EC 6.3.2.6). Catalysed by phosphoribosylaminoimidazole-succinocarboxamide synthase: U712_03255.
9) 1-(5'-Phosphoribosyl)-5-amino-4-(N-succinocarboxamide)-imidazole <=> 1-(5'-Phosphoribosyl)-5-amino-4-imidazolecarboxamide. 1-(5'-Phosphoribosyl)-5-amino-4-(N-succinocarboxamide)-imidazole <=> Fumarate + 1-(5'-Phosphoribosyl)-5-amino-4-imidazolecarboxamide (R04559, EC 4.3.2.2). Catalysed by adenylosuccinate lyase: U712_03250.
10) 1-(5'-Phosphoribosyl)-5-amino-4-imidazolecarboxamide => 1-(5'-Phosphoribosyl)-5-formamido-4-imidazolecarboxamide. 10-Formyltetrahydrofolate + 1-(5'-Phosphoribosyl)-5-amino-4-imidazolecarboxamide <=> Tetrahydrofolate + 1-(5'-Phosphoribosyl)-5-formamido-4-imidazolecarboxamide (R04560, EC 2.1.2.3). Catalysed by phosphoribosylaminoimidazolecarboxamide formyltransferase / IMP cyclohydrolase: U712_03290.
11) 1-(5'-Phosphoribosyl)-5-formamido-4-imidazolecarboxamide <=> IMP. IMP + H2O <=> 1-(5'-Phosphoribosyl)-5-formamido-4-imidazolecarboxamide (R01127, EC 3.5.4.10). Catalysed by phosphoribosylaminoimidazolecarboxamide formyltransferase / IMP cyclohydrolase: U712_03290.

Adenine ribonucleotide degradation, AMP => Urate (module M00958, complete in this genome):
1) AMP => IMP. Reaction R00181. No gene is listed for this step.
2) IMP => Inosine. IMP + H2O <=> Inosine + Orthophosphate (R01126, EC 3.1.3.5). Catalysed by 2',3'-cyclic-nucleotide 2'-phosphodiesterase / 3'-nucleotidase / 5'-nucleotidase: U712_03970.
3) From the substrate of step 1: AMP => Adenosine. AMP + H2O <=> Adenosine + Orthophosphate (R00183, EC 3.1.3.5). Catalysed by 2',3'-cyclic-nucleotide 2'-phosphodiesterase / 3'-nucleotidase / 5'-nucleotidase: U712_03970.
4) Adenosine => Inosine. Adenosine + H2O <=> Inosine + Ammonia (R01560, EC 3.5.4.4). Catalysed by purine-nucleoside/S-methyl-5'-thioadenosine phosphorylase / adenosine deaminase: U712_08095.
5) Inosine <=> Hypoxanthine. Inosine + Orthophosphate <=> Hypoxanthine + alpha-D-Ribose 1-phosphate (R01863, EC 2.4.2.1). Catalysed by purine-nucleoside phosphorylase: U712_11420; purine-nucleoside phosphorylase: U712_10350; purine-nucleoside/S-methyl-5'-thioadenosine phosphorylase / adenosine deaminase: U712_08095.
6) Hypoxanthine => Xanthine. Hypoxanthine + NAD+ + H2O <=> Xanthine + NADH + H+ (R01768, EC 1.17.1.4). Catalysed by xanthine dehydrogenase molybdenum-binding subunit: U712_16200; xanthine dehydrogenase FAD-binding subunit: U712_16205; xanthine dehydrogenase iron-sulfur-binding subunit: U712_16195.
7) Xanthine => Urate. Xanthine + NAD+ + H2O <=> Urate + NADH + H+ (R02103, EC 1.17.1.4). Catalysed by xanthine dehydrogenase molybdenum-binding subunit: U712_16200; xanthine dehydrogenase FAD-binding subunit: U712_16205; xanthine dehydrogenase iron-sulfur-binding subunit: U712_16195.

Guanine ribonucleotide biosynthesis, IMP => GDP,GTP (module M00050, complete in this genome):
1) IMP => Xanthosine 5'-phosphate. IMP + NAD+ + H2O <=> Xanthosine 5'-phosphate + NADH + H+ (R01130, EC 1.1.1.205). Catalysed by IMP dehydrogenase: U712_00050.
2) Xanthosine 5'-phosphate => GMP. ATP + Xanthosine 5'-phosphate + Ammonia <=> AMP + Diphosphate + GMP (R01230, EC 6.3.5.2). Catalysed by GMP synthase (glutamine-hydrolysing): U712_03210. Alternatively: ATP + Xanthosine 5'-phosphate + L-Glutamine + H2O <=> AMP + Diphosphate + GMP + L-Glutamate (R01231, EC 6.3.5.2). Catalysed by GMP synthase (glutamine-hydrolysing): U712_03210.
3) GMP <=> GDP. ATP + GMP <=> ADP + GDP (R00332, EC 2.7.4.8). Catalysed by guanylate kinase: U712_08255.
4) GDP <=> GTP. ATP + GDP <=> ADP + GTP (R00330, EC 2.7.4.6). Catalysed by nucleoside-diphosphate kinase: U712_11020.

Adenine ribonucleotide biosynthesis, IMP => ADP,ATP (module M00049, complete in this genome):
1) IMP => N6-(1,2-Dicarboxyethyl)-AMP. GTP + IMP + L-Aspartate <=> GDP + Orthophosphate + N6-(1,2-Dicarboxyethyl)-AMP (R01135, EC 6.3.4.4). Catalysed by adenylosuccinate synthase: U712_20480.
2) N6-(1,2-Dicarboxyethyl)-AMP => AMP. N6-(1,2-Dicarboxyethyl)-AMP <=> Fumarate + AMP (R01083, EC 4.3.2.2). Catalysed by adenylosuccinate lyase: U712_03250.
3) AMP <=> ADP. ATP + AMP <=> 2 ADP (R00127, EC 2.7.4.3). Catalysed by adenylate kinase: U712_00700.
4) ADP <=> ATP. ATP + NDP <=> ADP + Nucleoside triphosphate (R00331, EC 2.7.4.6). Catalysed by nucleoside-diphosphate kinase: U712_11020.

Deoxyribonucleotide biosynthesis, ADP/GDP/CDP/UDP => dATP/dGTP/dCTP/dUTP (module M00053, complete in this genome):
1) ADP => dADP. dADP + Thioredoxin disulfide + H2O <=> Thioredoxin + ADP (R02017, EC 1.17.4.1). Catalysed by ribonucleoside-diphosphate reductase alpha chain: U712_09120; ribonucleoside-diphosphate reductase beta chain: U712_09125.
2) dADP <=> dATP. ATP + dADP <=> ADP + dATP (R01137, EC 2.7.4.6). Catalysed by nucleoside-diphosphate kinase: U712_11020.
3) New starting compound: GDP => dGDP. dGDP + Thioredoxin disulfide + H2O <=> GDP + Thioredoxin (R02019, EC 1.17.4.1). Catalysed by ribonucleoside-diphosphate reductase alpha chain: U712_09120; ribonucleoside-diphosphate reductase beta chain: U712_09125.
4) dGDP <=> dGTP. ATP + dGDP <=> ADP + dGTP (R01857, EC 2.7.4.6). Catalysed by nucleoside-diphosphate kinase: U712_11020.
5) New starting compound: CDP => dCDP. dCDP + Thioredoxin disulfide + H2O <=> Thioredoxin + CDP (R02024, EC 1.17.4.1). Catalysed by ribonucleoside-diphosphate reductase alpha chain: U712_09120; ribonucleoside-diphosphate reductase beta chain: U712_09125.
6) dCDP => dCTP. ATP + dCDP <=> ADP + dCTP (R02326, EC 2.7.4.6). Catalysed by nucleoside-diphosphate kinase: U712_11020.
7) New starting compound: UDP => dUDP. dUDP + Thioredoxin disulfide + H2O <=> Thioredoxin + UDP (R02018, EC 1.17.4.1). Catalysed by ribonucleoside-diphosphate reductase alpha chain: U712_09120; ribonucleoside-diphosphate reductase beta chain: U712_09125.
8) dUDP => dUTP. ATP + dUDP <=> ADP + dUTP (R02331, EC 2.7.4.6). Catalysed by nucleoside-diphosphate kinase: U712_11020.

Guanine ribonucleotide degradation, GMP => Urate (module M00959, complete in this genome):
1) GMP => Guanosine. GMP + H2O <=> Guanosine + Orthophosphate (R01227, EC 3.1.3.5). Catalysed by 2',3'-cyclic-nucleotide 2'-phosphodiesterase / 3'-nucleotidase / 5'-nucleotidase: U712_03970.
2) Guanosine <=> Guanine. Guanosine + Orthophosphate <=> Guanine + alpha-D-Ribose 1-phosphate (R02147, EC 2.4.2.1). Catalysed by purine-nucleoside phosphorylase: U712_11420; purine-nucleoside phosphorylase: U712_10350; purine-nucleoside/S-methyl-5'-thioadenosine phosphorylase / adenosine deaminase: U712_08095.
3) Guanine => Xanthine. Guanine + H2O <=> Xanthine + Ammonia (R01676, EC 3.5.4.3). Catalysed by guanine deaminase: U712_06875.
4) Xanthine => Urate. Reaction R02103 (U712_16200, U712_16205, U712_16195), as in step 7 of module M00958.

Purine degradation, xanthine => urea (module M00546, partly present):
1) Xanthine => Urate. Reaction R02103 (U712_16200, U712_16205, U712_16195), as in step 7 of module M00958.
2) Urate => 5-Hydroxyisourate. Urate + Oxygen + H2O <=> 5-Hydroxyisourate + Hydrogen peroxide (R02106, EC 1.7.3.3). Catalysed by urate oxidase / 2-oxo-4-hydroxy-4-carboxy-5-ureidoimidazoline decarboxylase: U712_16180.
3) 5-Hydroxyisourate => 5-Hydroxy-2-oxo-4-ureido-2,5-dihydro-1H-imidazole-5-carboxylate. 5-Hydroxyisourate + H2O <=> 5-Hydroxy-2-oxo-4-ureido-2,5-dihydro-1H-imidazole-5-carboxylate (R06601, EC 3.5.2.17). Catalysed by 5-hydroxyisourate hydrolase: U712_16185.
4) 5-Hydroxy-2-oxo-4-ureido-2,5-dihydro-1H-imidazole-5-carboxylate => (S)-Allantoin. 5-Hydroxy-2-oxo-4-ureido-2,5-dihydro-1H-imidazole-5-carboxylate <=> (S)-Allantoin + CO2 (R06604, EC 4.1.1.97). Catalysed by urate oxidase / 2-oxo-4-hydroxy-4-carboxy-5-ureidoimidazoline decarboxylase: U712_16180.
5) (S)-Allantoin <=> Allantoate. (S)-Allantoin + H2O <=> Allantoate (R02425, EC 3.5.2.5). Catalysed by allantoinase: U712_16160.
6) Allantoate <=> Urea. Reaction R02422. No gene is listed for this step.

Further reactions:
D-Ribose 5-phosphate => 5-Phospho-alpha-D-ribose 1-diphosphate. ATP + D-Ribose 5-phosphate <=> AMP + 5-Phospho-alpha-D-ribose 1-diphosphate (R01049, EC 2.7.6.1). Catalysed by ribose-phosphate pyrophosphokinase: U712_00265.
1-(5'-Phosphoribosyl)-5-amino-4-imidazolecarboxamide <=> 5-Amino-4-imidazolecarboxyamide. 1-(5'-Phosphoribosyl)-5-amino-4-imidazolecarboxamide + Diphosphate <=> 5-Amino-4-imidazolecarboxyamide + 5-Phospho-alpha-D-ribose 1-diphosphate (R04378, EC 2.4.2.7). Catalysed by adenine phosphoribosyltransferase: U712_13590.
Adenine => Hypoxanthine. Adenine + H2O <=> Hypoxanthine + Ammonia (R01244, EC 3.5.4.2). Catalysed by adenine deaminase: U712_03315, U712_07625.
Hypoxanthine => IMP. IMP + Diphosphate <=> Hypoxanthine + 5-Phospho-alpha-D-ribose 1-diphosphate (R01132, EC 2.4.2.8). Catalysed by hypoxanthine phosphoribosyltransferase: U712_00350.
Adenine <=> Deoxyadenosine. Deoxyadenosine + Orthophosphate <=> Adenine + 2-Deoxy-D-ribose 1-phosphate (R02557, EC 2.4.2.1). Catalysed by purine-nucleoside phosphorylase: U712_11420; purine-nucleoside phosphorylase: U712_10350.
Deoxyadenosine => dAMP. ATP + Deoxyadenosine <=> ADP + dAMP (R02089, EC 2.7.1.76). Catalysed by deoxyadenosine/deoxycytidine kinase: U712_00075.
dAMP <=> dADP. ATP + dAMP <=> ADP + dADP (R01547, EC 2.7.4.3). Catalysed by adenylate kinase: U712_00700.
dAMP <=> Deoxyadenosine. dAMP + H2O <=> Deoxyadenosine + Orthophosphate (R02088, EC 3.1.3.5). Catalysed by 2',3'-cyclic-nucleotide 2'-phosphodiesterase / 3'-nucleotidase / 5'-nucleotidase: U712_03970.
Deoxyinosine <=> Hypoxanthine. Deoxyinosine + Orthophosphate <=> Hypoxanthine + 2-Deoxy-D-ribose 1-phosphate (R02748, EC 2.4.2.1). Catalysed by purine-nucleoside phosphorylase: U712_11420; purine-nucleoside phosphorylase: U712_10350.
AMP <=> Adenine. AMP + Diphosphate <=> Adenine + 5-Phospho-alpha-D-ribose 1-diphosphate (R00190, EC 2.4.2.7). Catalysed by adenine phosphoribosyltransferase: U712_13590.
Adenosine <=> Adenine. Adenosine + Orthophosphate <=> Adenine + alpha-D-Ribose 1-phosphate (R01561, EC 2.4.2.1). Catalysed by purine-nucleoside phosphorylase: U712_11420; purine-nucleoside phosphorylase: U712_10350; purine-nucleoside/S-methyl-5'-thioadenosine phosphorylase / adenosine deaminase: U712_08095.
Xanthine => Xanthosine 5'-phosphate. Xanthosine 5'-phosphate + Diphosphate <=> Xanthine + 5-Phospho-alpha-D-ribose 1-diphosphate (R02142, EC 2.4.2.22, 2.4.2.8). Catalysed by hypoxanthine phosphoribosyltransferase: U712_00350; xanthine phosphoribosyltransferase: U712_10680.
Xanthosine 5'-phosphate => Xanthosine. Xanthosine 5'-phosphate + H2O <=> Xanthosine + Orthophosphate (R02719, EC 3.1.3.5). Catalysed by 2',3'-cyclic-nucleotide 2'-phosphodiesterase / 3'-nucleotidase / 5'-nucleotidase: U712_03970.
Xanthosine <=> Xanthine. Xanthosine + Orthophosphate <=> Xanthine + alpha-D-Ribose 1-phosphate (R02297, EC 2.4.2.1). Catalysed by purine-nucleoside phosphorylase: U712_11420; purine-nucleoside phosphorylase: U712_10350.
Allantoate => (S)-Ureidoglycine. Allantoate + H2O <=> (S)-Ureidoglycine + Ammonia + CO2 (R02423, EC 3.5.3.9). Catalysed by allantoate deiminase: U712_16225.
Urea => HCO3- + Ammonia. Urea + 2 H2O <=> HCO3- + 2 Ammonia (R13420, EC 3.5.1.5). Catalysed by urease subunit alpha: U712_18420; urease subunit beta: U712_18425; urease subunit gamma: U712_18430.
(S)-Ureidoglycine => Glycine + Oxalureate. (S)-Ureidoglycine + Glyoxylate <=> Glycine + Oxalureate (R10908, EC 2.6.1.112). Catalysed by (S)-ureidoglycine---glyoxylate transaminase: U712_16220.
GMP => IMP. IMP + Ammonia + NADP+ <=> GMP + NADPH + H+ (R01134, EC 1.7.1.7). Catalysed by GMP reductase: U712_16015.
Guanine => GMP. GMP + Diphosphate <=> Guanine + 5-Phospho-alpha-D-ribose 1-diphosphate (R01229, EC 2.4.2.22, 2.4.2.8). Catalysed by hypoxanthine phosphoribosyltransferase: U712_00350; xanthine phosphoribosyltransferase: U712_10680.
dGTP => dGMP. dGTP + H2O <=> dGMP + Diphosphate (R01855, EC 3.6.1.-). Catalysed by XTP/dITP diphosphohydrolase: U712_14005.
dGMP <=> Deoxyguanosine. dGMP + H2O <=> Deoxyguanosine + Orthophosphate (R01968, EC 3.1.3.5). Catalysed by 2',3'-cyclic-nucleotide 2'-phosphodiesterase / 3'-nucleotidase / 5'-nucleotidase: U712_03970.
dGMP <=> dGDP. ATP + dGMP <=> ADP + dGDP (R02090, EC 2.7.4.8). Catalysed by guanylate kinase: U712_08255.
N6-Succino-2-amino-2'-deoxyadenylate => dZMP. N6-Succino-2-amino-2'-deoxyadenylate <=> dZMP + Fumarate (R12851, EC 4.3.2.2). Catalysed by adenylosuccinate lyase: U712_03250.
dZMP => dZDP. dZMP + ATP <=> dZDP + ADP (R12852, EC 2.7.4.8). Catalysed by guanylate kinase: U712_08255.
dZDP => dZTP. dZDP + ATP <=> dZTP + ADP (R12853, EC 2.7.4.6). Catalysed by nucleoside-diphosphate kinase: U712_11020.
Deoxyguanosine <=> Guanine. Deoxyguanosine + Orthophosphate <=> Guanine + 2-Deoxy-D-ribose 1-phosphate (R01969, EC 2.4.2.1). Catalysed by purine-nucleoside phosphorylase: U712_11420; purine-nucleoside phosphorylase: U712_10350.
GTP => Guanosine 3'-diphosphate 5'-triphosphate. ATP + GTP <=> AMP + Guanosine 3'-diphosphate 5'-triphosphate (R00429, EC 2.7.6.5). Catalysed by GTP diphosphokinase / guanosine-3',5'-bis(diphosphate) 3'-diphosphatase: U712_13585; GTP pyrophosphokinase: U712_05970, U712_19425.
Guanosine 3',5'-bis(diphosphate) <=> GDP. Guanosine 3',5'-bis(diphosphate) + H2O <=> GDP + Diphosphate (R00336, EC 3.1.7.2). Catalysed by GTP diphosphokinase / guanosine-3',5'-bis(diphosphate) 3'-diphosphatase: U712_13585.
IDP <=> ITP. ATP + IDP <=> ADP + ITP (R00722, EC 2.7.4.6). Catalysed by nucleoside-diphosphate kinase: U712_11020.
ITP => IMP. ITP + H2O <=> IMP + Diphosphate (R00720, EC 3.6.1.66). Catalysed by XTP/dITP diphosphohydrolase: U712_14005.
ADP-ribose => D-Ribose 5-phosphate. ADP-ribose + H2O <=> AMP + D-Ribose 5-phosphate (R01054, EC 3.6.1.13, 3.6.1.-). Catalysed by ADP-ribose diphosphatase: U712_11490.
alpha-D-Ribose 1-phosphate <=> D-Ribose 5-phosphate (R01057, EC 5.4.2.2, 5.4.2.7). Catalysed by phosphoglucomutase: U712_04740; phosphopentomutase: U712_11425.
XTP => Xanthosine 5'-phosphate. XTP + H2O <=> Xanthosine 5'-phosphate + Diphosphate (R02720, EC 3.6.1.66). Catalysed by XTP/dITP diphosphohydrolase: U712_14005.
dIDP <=> dITP. ATP + dIDP <=> ADP + dITP (R03530, EC 2.7.4.6). Catalysed by nucleoside-diphosphate kinase: U712_11020.
dITP => 2'-Deoxyinosine 5'-phosphate. dITP + H2O <=> 2'-Deoxyinosine 5'-phosphate + Diphosphate (R03531, EC 3.6.1.66). Catalysed by XTP/dITP diphosphohydrolase: U712_14005.
2',3'-Cyclic AMP => 3'-AMP. 2',3'-Cyclic AMP + H2O <=> 3'-AMP (R03537, EC 3.1.4.16). Catalysed by 2',3'-cyclic-nucleotide 2'-phosphodiesterase / 3'-nucleotidase / 5'-nucleotidase: U712_03970; 2',3'-cyclic-nucleotide 2'-phosphodiesterase: U712_08895.
3'-AMP => Adenosine. 3'-AMP + H2O <=> Adenosine + Orthophosphate (R01562, EC 3.1.3.6). Catalysed by 2',3'-cyclic-nucleotide 2'-phosphodiesterase / 3'-nucleotidase / 5'-nucleotidase: U712_03970.
2',3'-Cyclic GMP => Guanosine 3'-phosphate. 2',3'-Cyclic GMP + H2O <=> Guanosine 3'-phosphate (R05135, EC 3.1.4.16). Catalysed by 2',3'-cyclic-nucleotide 2'-phosphodiesterase / 3'-nucleotidase / 5'-nucleotidase: U712_03970; 2',3'-cyclic-nucleotide 2'-phosphodiesterase: U712_08895.
Guanosine 3'-phosphate => Guanosine. Guanosine 3'-phosphate + H2O <=> Guanosine + Orthophosphate (R02148, EC 3.1.3.6). Catalysed by 2',3'-cyclic-nucleotide 2'-phosphodiesterase / 3'-nucleotidase / 5'-nucleotidase: U712_03970.
Sulfate => Adenylyl sulfate. ATP + Sulfate <=> Diphosphate + Adenylyl sulfate (R00529, EC 2.7.7.4). Catalysed by sulfate adenylyltransferase: U712_05590, U712_08210.
Adenylyl sulfate => 3'-Phosphoadenylyl sulfate. ATP + Adenylyl sulfate <=> ADP + 3'-Phosphoadenylyl sulfate (R00509, EC 2.7.1.25). Catalysed by adenylylsulfate kinase: U712_05585, U712_08215.

Compounds on the reference map, across all species:
ATP; ADP; CO2; Ammonia; AMP; GDP; Glycine; DNA; GTP; RNA; Glyoxylate; 3'-Phosphoadenylyl sulfate; Adenosine 3',5'-bisphosphate; Sulfate; L-Glutamine; ITP; Urea; IDP; D-Ribose 5-phosphate; 5-Phospho-alpha-D-ribose 1-diphosphate; IMP; dATP; GMP; Adenine; Carbamoyl phosphate; dADP; Oxalate; Adenosine; Adenylyl sulfate; Guanine; Hypoxanthine; dGTP; HCO3-; Inosine; ADP-ribose; Deoxyguanosine; dAMP; dGDP; dGMP; Urate; Xanthine; Guanosine; Allantoate; Deoxyadenosine; 3',5'-Cyclic AMP; (S)-Ureidoglycolate; alpha-D-Ribose 1-phosphate; Xanthosine 5'-phosphate; XTP; Oxalureate; 3',5'-Cyclic GMP; Guanosine 3',5'-bis(diphosphate); P1,P4-Bis(5'-adenosyl)tetraphosphate; P1,P4-Bis(5'-guanosyl) tetraphosphate; dIDP; dITP; 3'-AMP; Oxamate; Xanthosine; (S)-Ureidoglycine; (R)(-)-Allantoin; (S)-Allantoin; 2',3'-Cyclic AMP; N-Formiminoglycine; 5-Phosphoribosylamine; Aminoimidazole ribotide; Adenosine tetraphosphate; Inosine 5'-tetraphosphate; N6-(1,2-Dicarboxyethyl)-AMP; 5'-Phosphoribosylglycinamide; 5-Amino-4-imidazolecarboxyamide; 5'-Phosphoribosyl-N-formylglycinamide; P1,P4-Bis(5'-xanthosyl) tetraphosphate; Guanosine 3'-diphosphate 5'-triphosphate; 2-(Formamido)-N1-(5'-phosphoribosyl)acetamidine; 1-(5'-Phosphoribosyl)-5-amino-4-imidazolecarboxamide; 1-(5'-Phosphoribosyl)-5-formamido-4-imidazolecarboxamide; 1-(5-Phospho-D-ribosyl)-5-amino-4-imidazolecarboxylate; 1-(5'-Phosphoribosyl)-5-amino-4-(N-succinocarboxamide)-imidazole; 5-Aminoimidazole; Deoxyinosine; Urate-3-ribonucleoside; 5-Ureido-4-imidazole carboxylate; 5-Amino-4-imidazole carboxylate; Acetyl adenylate; Guanosine 3'-phosphate; 2',3'-Cyclic GMP; Imidazolone; 2'-Deoxyinosine 5'-phosphate; P1,P3-Bis(5'-adenosyl) triphosphate; 5'-Benzoylphosphoadenosine; 5'-Butyrylphosphoinosine; 5-Hydroxyisourate; 5-Hydroxy-2-oxo-4-ureido-2,5-dihydro-1H-imidazole-5-carboxylate; 5-Carboxyamino-1-(5-phospho-D-ribosyl)imidazole; N6-Succino-2-amino-2'-deoxyadenylate; dZMP; dZDP; dZTP; 8-Hydroxyadenine; 2,8-Dihydroxyadenine

Modules complete in this genome:
De novo purine biosynthesis, PRPP + glutamine => IMP (M00048)
Adenine ribonucleotide biosynthesis, IMP => ADP,ATP (M00049)
Guanine ribonucleotide biosynthesis, IMP => GDP,GTP (M00050)
Deoxyribonucleotide biosynthesis, ADP/GDP/CDP/UDP => dATP/dGTP/dCTP/dUTP (M00053)
PRPP biosynthesis, ribose-5P => PRPP (M00005)
Guanine ribonucleotide degradation, GMP => Urate (M00959)
Adenine ribonucleotide degradation, AMP => Urate (M00958)

Related pathways:
Pentose phosphate pathway; Arginine biosynthesis; Alanine, aspartate and glutamate metabolism; Glycine, serine and threonine metabolism; Histidine metabolism; Glyoxylate and dicarboxylate metabolism; Thiamine metabolism; Riboflavin metabolism; Folate biosynthesis
